471876.6 (emmamglass/PATHGENN): Glutathione metabolism
Organism: Streptococcus pyogenes NZ131
4 reactions and 4 genes.
The model file names no subsystems; reactions are grouped by the subsystem or pathway that their identifiers have in BiGG, VMH, KEGG or MetaCyc, so a group may be only a fragment of its pathway.
The model names genes by KEGG entries, such as hdn:Hden_1961. These are probably homologs, not this organism's own genes.

1. Cytosol Aminopeptidase, EC 3.4.11.1, 3.4.11.2, 3.4.11.23
   R-S-Cysteinylglycine + H2O <=> R-S-Alanine + Glycine  (cytosol)
   Genes: soz:Spy49_0981c

2. L-cysteinylglycine dipeptidase, EC 3.4.11.1, 3.4.11.2, 3.4.11.23
   Cys-Gly + H2O <=> L-Cysteine + Glycine  (cytosol)
   Genes: soz:Spy49_0981c

3. GLUTATHIONE PEROXIDASE 6, EC 1.11.1.9
   H2O2 + 2 GSH => 2 H2O + Oxidized glutathione  (cytosol)
   Genes: hdn:Hden_1961 or soz:Spy49_0511c

4. Glutathione Reductase (Nadph), EC 1.6.4.2, 1.8.1.7
   NADPH + H+ + Oxidized glutathione <=> NADP + 2 GSH  (cytosol)
   Genes: soz:Spy49_0637